Pathway: Prodigiosin biosynthesis - Streptomyces sp. RPA4-5
KEGG pathway srpa00333
Organism: Streptomyces sp. RPA4-5 (Prokaryotes > Bacteria > Actinomycetota > Streptomyces)
The steps and any description are KEGG's general ones. This genome's genes are matched to them by orthology.
Only part of this genome's gene assignments is listed here.
Class: Metabolism > Biosynthesis of other secondary metabolites

Prodiginines are red-pigmented natural antibiotics that are produced as secondary metabolites and have received renewed attention because of potential clinical interests. In Serratia sp. or actinomycetes such as Streptomyces coelicolor, the tripyrrole molecules of prodigiosin and undecylprodigiosin are formed by the condensation of 4-methoxy-2,2'-bipyrrole-5-carbaldehyde and either 2-methyl-3-n-amyl-pyrrole or 2-undecylpyrrole. The Serratia pig gene cluster and the Streptomyces red gene cluster responsible for these biosynthesis pathways have been identified.

## Reactions
- Malonyl-CoA => Dodecanoyl-[acyl-carrier protein]. Malonyl-CoA + Acetyl-CoA <=> Dodecanoyl-[acyl-carrier protein] (R11671). Catalysed by 3-oxoacyl-[acyl-carrier protein] reductase: HEP86_04820, fabG (HEP86_05705), HEP86_05785, HEP86_09305, fabG (HEP86_10280), HEP86_10450, HEP86_14945, HEP86_27055, HEP86_29545, HEP86_31125, HEP86_32705, HEP86_35980, HEP86_37685; [acyl-carrier-protein] S-malonyltransferase: HEP86_06050, HEP86_13430.
